One subsystem of Lactobacillus mucosae strain KHPX11 (Tjmoutinho/Lactobacillus), a genome-scale metabolic model of Limosilactobacillus mucosae: 3 reactions and 3 genes.
The model file names no subsystems; reactions are grouped by the subsystem or pathway that their identifiers have in BiGG, VMH, KEGG or MetaCyc, so a group may be only a fragment of its pathway.

reaction | equation | compartment | EC | gene rule | PMID
Sedoheptulose 1,7-bisphosphate 1-phosphohydrolase | H2O + Sedoheptulose 1,7-bisphosphate -> Phosphate + Sedoheptulose7-phosphate | cytosol | 3.1.3.11, 3.1.3.37 | 97478_._21_._peg_._667 | -
D-fructose-6-phosphate D-erythrose-4-phosphate-lyase (adding phosphate; acetyl-phosphate-forming) | Phosphate + D-fructose-6-phosphate -> H2O + Acetylphosphate + D-Erythrose4-phosphate | cytosol | 4.1.2.22 | 97478_._21_._peg_._1325 | -
D-Fructose 6-phosphate:D-glyceraldehyde-3-phosphate glycolaldehyde transferase | D-fructose-6-phosphate + Glyceraldehyde3-phosphate <-> D-Xylulose5-phosphate + D-Erythrose4-phosphate | cytosol | 2.2.1.1 | 97478_._21_._peg_._156 | -

Genes: 97478_._21_._peg_._667, 97478_._21_._peg_._1325, 97478_._21_._peg_._156

Subsystem: Carbon fixation in photosynthetic organisms